Amino Acid Metabolism in an organism or community that the file does not name
Subsystem of C_ramosum (cdanielmachado/carveme_paper), a genome-scale metabolic model of an organism or community that the file does not name. It holds 5 reactions and 5 genes.
The model file names no subsystems; reactions are grouped by the subsystem or pathway that their identifiers have in BiGG, VMH, KEGG or MetaCyc, so a group may be only a fragment of its pathway.

- L-Alanine + H2O + NAD+ -> H+ + NADH + Ammonium + Pyruvate in the cytosol. L-alanine dehydrogenase (EC 1.4.1.1), encoded by EDS19404_1.
- L-Aspartate 4-semialdehyde + H+ + NADPH + Putrescine -> H2O + NADP+ + Carboxyspermidine in the cytosol. Carboxyspermidine dehydrogenase (EC 1.5.1.43), encoded by EDS19661_1.
- H+ + Carboxyspermidine -> CO2 + Spermidine in the cytosol. Carboxynorspermidine decarboxylase (EC 4.1.1.96), encoded by EDS19660_1.
- Glyceraldehyde 3-phosphate + L-Glutamine + Alpha-D-Ribose 5-phosphate -> L-Glutamate + H+ + 3 H2O + Phosphate + Pyridoxal 5'-phosphate in the cytosol. Pyridoxal-5-phosphate synthase, no gene assigned.
- N2-Acetyl-L-ornithine + L-Glutamate <-> N-Acetyl-L-glutamate + Ornithine in the cytosol. Ornithine transacetylase (EC 2.3.1.35), encoded by EDS18988_1 or EDS19146_1.

Genes: EDS19404_1, EDS19660_1, EDS19661_1, EDS18988_1, EDS19146_1